One subsystem of Lactobacillus delbrueckii subsp. delbrueckii strain KCTC 13731 (Tjmoutinho/Lactobacillus), a genome-scale metabolic model of Lactobacillus delbrueckii subsp. delbrueckii: 11 reactions and 11 genes.
The model file names no subsystems; reactions are grouped by the subsystem or pathway that their identifiers have in BiGG, VMH, KEGG or MetaCyc, so a group may be only a fragment of its pathway.

reaction | equation | compartment | EC | gene rule | PMID
ATP:D-ribose 5-phosphotransferase | ATP + D-Ribose ⇌ ADP + H+ + ribose-5-phosphate | cytosol | 2.7.1.15 | 83684_._5_._peg_._464 | -
ATP:D-ribose-5-phosphate diphosphotransferase | ATP + ribose-5-phosphate ⇌ AMP + H+ + PRPP | cytosol | 2.7.6.1 | 83684_._5_._peg_._152 or 83684_._5_._peg_._295 | -
D-Ribose 1,5-phosphomutase | Ribose 1-phosphate ⇌ ribose-5-phosphate | cytosol | 5.4.2.2, 5.4.2.7 | 83684_._5_._peg_._169 | -
ATP:(R)-glycerate 2-phosphotransferase | ATP + Glycerate ⇌ ADP + H+ + 2-Phospho-D-glycerate | cytosol | 2.7.1.-, 2.7.1.165, 2.7.1.31 | 83684_._5_._peg_._30 | -
Deoxyribokinase | ADP + H+ + deoxyribose-5-phosphate ⇌ ATP + Thyminose | cytosol | 2.7.1.15 | 83684_._5_._peg_._464 | -
beta-D-Glucose-6-phosphate:NADP+ 1-oxoreductase | NADP + beta-D-Glucose 6-phosphate ⇌ NADPH + H+ + 6-phospho-D-glucono-1-5-lactone | cytosol | 1.1.1.49 | 83684_._5_._peg_._1401 | -
6-Phospho-D-glucono-1,5-lactone lactonohydrolase | H2O + 6-phospho-D-glucono-1-5-lactone → H+ + 6-Phospho-D-gluconate | cytosol | 3.1.1.31 | 83684_._5_._peg_._519 | -
6-Phospho-D-gluconate:NADP+ 2-oxidoreductase (decarboxylating) | NADP + 6-Phospho-D-gluconate → NADPH + CO2 + D-Ribulose5-phosphate | cytosol | 1.1.1.351, 1.1.1.44 | 83684_._5_._peg_._1941 | -
D-Ribulose-5-phosphate 3-epimerase | D-Ribulose5-phosphate ⇌ D-Xylulose5-phosphate | cytosol | 5.1.3.1 | 83684_._5_._peg_._465 or 83684_._5_._peg_._1696 | -
D-Xylulose 5-phosphate D-glyceraldehyde-3-phosphate-lyase (adding phosphate; acetyl-phosphate-forming) | Phosphate + D-Xylulose5-phosphate → H2O + Glyceraldehyde3-phosphate + Acetylphosphate | cytosol | 4.1.2.22, 4.1.2.9 | 83684_._5_._peg_._469 | -
D-ribose-5-phosphate aldose-ketose-isomerase | D-Ribulose5-phosphate → ribose-5-phosphate | cytosol | 5.3.1.6 | - | -

Genes: 83684_._5_._peg_._464, 83684_._5_._peg_._465, 83684_._5_._peg_._1696, 83684_._5_._peg_._30, 83684_._5_._peg_._519, 83684_._5_._peg_._152, 83684_._5_._peg_._295, 83684_._5_._peg_._1941, 83684_._5_._peg_._469, 83684_._5_._peg_._1401, 83684_._5_._peg_._169

Subsystem: Pentose phosphate pathway